D-Alanine metabolism in Caldicellulosiruptor lactoaceticus 6A
Subsystem of Path2Models BMID000000141903, a genome-scale metabolic model of Caldicellulosiruptor lactoaceticus 6A. It holds 2 reactions and 4 genes.
The model assigns no subsystems; reactions are grouped by the KEGG pathway of their KEGG reaction, so a group may be only a fragment of its pathway. Arrows are two-way because the pipeline did not curate directions.

1. D-alanine:D-alanine ligase (ADP-forming), EC 6.3.2.4
   H(+) + D-alanyl-D-alanine + ADP + phosphate <-> 2 D-alanine zwitterion + ATP  (intracellular)
   Genes: Calla_1828 or MetaCyc_GHP3_1868_MONOMER
   KEGG R01150

2. alanine racemase, EC 5.1.1.1
   D-alanine zwitterion <-> L-alanine zwitterion  (intracellular)
   Genes: Calla_1536 or MetaCyc_GHP3_1569_MONOMER
   KEGG R00401